Stanieria-Cyanosphaera (paromita98/RECONSTRUCTION-OF-GENOME-SCALE-METABOLIC-MODEL): L-lysine degradation X
Organism: Stanieria cyanosphaera
9 reactions and 4 genes.

1. L-lysine carboxy-lyase (cadaverine-forming) (rxn00322_c0), EC 4.1.1.18
   H+ + L-Lysine -> CO2 + Cadaverine  (cytosol)

2. 3-aminopropanal:NAD+ oxidoreductase (rxn00653_c0), EC 1.2.1.3, 1.1.1.70
   2 H+ + NADH + beta-Alanine <-> H2O + NAD + 3-Aminopropanal  (cytosol)
   Genes: NC_019748_1_2866264_2867790

3. putrescine:2-oxoglutarate aminotransferase (rxn00856_c0), EC 2.6.1.82
   2-Oxoglutarate + Putrescine -> L-Glutamate + 4-Aminobutanal  (cytosol)
   Genes: NC_019748_1_2793943_2795184

4. 5-Aminopentanoate:2-oxoglutarate aminotransferase (rxn01631_c0), EC 2.6.1.48
   2-Oxoglutarate + 5-Aminopentanoate <-> L-Glutamate + 5-Oxopentanoate  (cytosol)
   Genes: NC_019748_1_2793943_2795184

5. glutarate-semialdehyde:NAD+ oxidoreductase (rxn01729_c0), EC 1.2.1.20
   H2O + NAD + 5-Oxopentanoate <-> 2 H+ + NADH + Glutarate  (cytosol)
   Genes: NC_019748_1_2866264_2867790 or NC_019748_1_33212_31812 or NC_019748_1_561529_562899

6. 4-aminobutanal:NAD+ 1-oxidoreductase (rxn01851_c0), EC 1.2.1.3, 1.1.1.70
   H2O + NAD + 4-Aminobutanal -> 2 H+ + NADH + GABA  (cytosol)
   Genes: NC_019748_1_2866264_2867790

7. rxn05118 (rxn05118_c0), EC 2.6.1.82
   4-Aminobutanal <-> H2O + 1-Pyrroline  (cytosol)
   Genes: NC_019748_1_2793943_2795184

8. 1-pyrroline dehydrogenase (rxn13788_c0), EC 1.2.1.19, 1.5.1.35
   2 H2O + NAD + 1-Pyrroline -> 2 H+ + NADH + GABA  (cytosol)

9. succinyl-CoA:3-hydroxy-3-methylglutarate CoA-transferase (rxn01503_c0), EC 2.8.3.13
   Succinyl-CoA + Meglutol <-> Succinate + HMG-CoA  (cytosol)

Genes: NC_019748_1_2866264_2867790, NC_019748_1_2793943_2795184, NC_019748_1_33212_31812, NC_019748_1_561529_562899